Cardiolipin Biosynthesis CL(12:0/15:0/a-25:0/a-25:0) (PW266686)

Organism: Mus musculus
Category: Metabolic
Propagated by homology from PW192194

Description:
Cardiolipin (CL) is an important component of the inner mitochondrial membrane where it constitutes about 20% of the total lipid composition. It is essential for the optimal function of numerous enzymes that are involved in mitochondrial energy metabolism (Wikipedia). Cardiolipin biosynthesis occurs mainly in the mitochondria, but there also exists an alternative synthesis route for CDP-diacylglycerol that takes place in the endoplasmic reticulum. This second route may supplement this pathway. All membrane-localized enzymes are coloured dark green in the image. First, dihydroxyacetone phosphate (or glycerone phosphate) from glycolysis is used by the cytosolic enzyme glycerol-3-phosphate dehydrogenase [NAD(+)] to synthesize sn-glycerol 3-phosphate. Second, the mitochondrial outer membrane enzyme glycerol-3-phosphate acyltransferase esterifies an acyl-group to the sn-1 position of sn-glycerol 3-phosphate to form 1-acyl-sn-glycerol 3-phosphate (lysophosphatidic acid or LPA). Third, the enzyme 1-acyl-sn-glycerol-3-phosphate acyltransferase converts LPA into phosphatidic acid (PA or 1,2-diacyl-sn-glycerol 3-phosphate) by esterifying an acyl-group to the sn-2 position of the glycerol backbone. PA is then transferred to the inner mitochondrial membrane to continue cardiolipin synthesis. Fourth, magnesium-dependent phosphatidate cytidylyltransferase catalyzes the conversion of PA into CDP-diacylglycerol. Fifth, CDP-diacylglycerol--glycerol-3-phosphate 3-phosphatidyltransferase synthesizes phosphatidylglycerophosphate (PGP). Sixth, phosphatidylglycerophosphatase and protein-tyrosine phosphatase dephosphorylates PGP to form phosphatidylglycerol (PG). Last, cardiolipin synthase catalyzes the synthesis of cardiolipin by transferring a phosphatidyl group from a second CDP-diacylglycerol to PG. It requires a divalent metal cation cofactor.

Reactions among these elements:
1. Dihydroxyacetone phosphate + NADH => Glycerol 3-phosphate + NAD; enzyme: Glycerol-3-phosphate dehydrogenase [NAD(+)], cytoplasmic (Gpd1)
2. Lauroyl-CoA + Glycerol 3-phosphate => Coenzyme A + LysoPA(12:0/0:0); enzyme: Glycerol-3-phosphate acyltransferase (Gpam), glycerol-3-phosphate acyltransferase

Proteins:
Glycerol-3-phosphate dehydrogenase [NAD(+)], cytoplasmic (Gpd1, P13707); Glycerol-3-phosphate dehydrogenase [NAD(+)], cytoplasmic (Gpd1, Q5DTS5); 1-Acyl-sn-glycerol-3-phosphate acyltransferase epsilon (Agpat5, Q9D1E8); 1-acyl-sn-glycerol-3-phosphate acyltransferase epsilon (Agpat5, Q8CGN6); Phosphatidate cytidylyltransferase 2 (Cds2, Q99L43); Phosphatidate cytidylyltransferase 2 (Cds2, Q6NSU1); CDP-diacylglycerol--glycerol-3-phosphate 3-phosphatidyltransferase, mitochondrial (Pgs1, Q8BHF7); CDP-diacylglycerol--glycerol-3-phosphate 3-phosphatidyltransferase, mitochondrial (Pgs1, Q8R4R7); Phosphatidylglycerophosphatase and protein-tyrosine phosphatase 1 (Ptpmt1, Q66GT5); Phosphatidylglycerophosphatase and protein-tyrosine phosphatase 1 (Ptpmt1, Q9D622); Glycerol-3-phosphate acyltransferase; Cardiolipin synthase

Genes in the diagram:
Gpam, Crls1

Metabolites:
CDP-DG(12:0/15:0); CDP-DG(a-25:0/a-25:0); Coenzyme A; Cytidine monophosphate; Cytidine triphosphate; Dihydroxyacetone phosphate; Glycerol 3-phosphate; Hydrogen Ion; Lauroyl-CoA; LysoPA(12:0/0:0); NAD; NADH; PA(12:0/15:0); Pentadecanoyl-CoA; PG(16:0/16:0); PGP(12:0/15:0); Phosphate; Pyrophosphate; Water